A KEGG organism pathway
Organism: Lactococcus lactis subsp. cremoris UC509.9 (Prokaryotes > Bacteria > Bacilli > Lactococcus)
Genes are placed on KEGG's reference pathway by orthology. The organism may not use every step.

[Interactions and regulation (reference wiring, genes placed by orthology)]
  dltD binds dltB.
  dltC binds D-Alanine.

[Genes]
  htrA (uc509_2116): Trypsin-like serine protease, DegP/HtrA family [K04771; EC 3.4.21.107]
  ppiA (uc509_0385): Peptidyl-prolyl cis-trans isomerase [K03767; EC 5.2.1.8]
  dltA (uc509_1266): D-alanine--poly(phosphoribitol) ligase subunit 1 [K03367; EC 6.1.1.13]
  dltB (uc509_1265): Acyltransferase, MBOAT family [K03739]
  dltC (uc509_1264): D-alanine--poly(phosphoribitol) ligase subunit 2 [K14188; EC 6.1.1.13]
  dltD (uc509_1263): D-alanine transfer protein DltD [K03740]

Name of this pathway: Cationic antimicrobial peptide (CAMP) resistance - Lactococcus lactis subsp. cremoris UC509.9
KEGG pathway lli01503
Class: Human Diseases > Drug resistance: antimicrobial
